A KEGG organism pathway
Organism: Haemophilus influenzae C486 (Prokaryotes > Bacteria > other Gammaproteobacteria > Haemophilus)
The steps and any description are KEGG's general ones. This genome's genes are matched to them by orthology.

## Reaction sequence 1
1) Sedoheptulose 7-phosphate <=> D-glycero-beta-D-manno-Heptose 7-phosphate (R05645, EC 5.3.1.28). Catalysed by D-sedoheptulose 7-phosphate isomerase: gmhA (NTHIC486_01563).
2) D-glycero-beta-D-manno-Heptose 7-phosphate => D-glycero-beta-D-manno-Heptose 1,7-bisphosphate. ATP + D-glycero-beta-D-manno-Heptose 7-phosphate <=> ADP + D-glycero-beta-D-manno-Heptose 1,7-bisphosphate (R05646, EC 2.7.1.167). Catalysed by D-beta-D-heptose 7-phosphate kinase / D-beta-D-heptose 1-phosphate adenosyltransferase: hldE (NTHIC486_01179).
3) D-glycero-beta-D-manno-Heptose 1,7-bisphosphate => D-glycero-beta-D-manno-Heptose 1-phosphate. D-glycero-beta-D-manno-Heptose 1,7-bisphosphate + H2O <=> D-glycero-beta-D-manno-Heptose 1-phosphate + Orthophosphate (R05647, EC 3.1.3.82). Catalysed by D-glycero-D-manno-heptose 1,7-bisphosphate phosphatase: gmhB (NTHIC486_00804).
4) D-glycero-beta-D-manno-Heptose 1-phosphate => ADP-D-glycero-beta-D-manno-heptose. ATP + D-glycero-beta-D-manno-Heptose 1-phosphate <=> Diphosphate + ADP-D-glycero-beta-D-manno-heptose (R05644, EC 2.7.7.70). Catalysed by D-beta-D-heptose 7-phosphate kinase / D-beta-D-heptose 1-phosphate adenosyltransferase: hldE.
5) ADP-D-glycero-beta-D-manno-heptose <=> ADP-L-glycero-beta-D-manno-heptose (R05176, EC 5.1.3.20). Catalysed by ADP-L-glycero-D-manno-heptose 6-epimerase: hldD (NTHIC486_01626).

## Reaction sequence 2
1) D-Ribulose 5-phosphate <=> D-Arabinose 5-phosphate. D-Arabinose 5-phosphate <=> D-Ribulose 5-phosphate (R01530, EC 5.3.1.13). Catalysed by arabinose-5-phosphate isomerase: kpsF (NTHIC486_01467).
2) D-Arabinose 5-phosphate => 3-Deoxy-D-manno-octulosonate 8-phosphate. 3-Deoxy-D-manno-octulosonate 8-phosphate + Orthophosphate <=> Phosphoenolpyruvate + D-Arabinose 5-phosphate + H2O (R03254, EC 2.5.1.55). Catalysed by 2-dehydro-3-deoxyphosphooctonate aldolase (KDO 8-P synthase): kdsA (NTHIC486_01150).
3) 3-Deoxy-D-manno-octulosonate 8-phosphate => 3-Deoxy-D-manno-octulosonate. 3-Deoxy-D-manno-octulosonate 8-phosphate + H2O <=> 3-Deoxy-D-manno-octulosonate + Orthophosphate (R03350, EC 3.1.3.45). Catalysed by 3-deoxy-D-manno-octulosonate 8-phosphate phosphatase (KDO 8-P phosphatase): NTHIC486_01468.
4) 3-Deoxy-D-manno-octulosonate => CMP-3-deoxy-D-manno-octulosonate. CTP + 3-Deoxy-D-manno-octulosonate <=> Diphosphate + CMP-3-deoxy-D-manno-octulosonate (R03351, EC 2.7.7.38). Catalysed by 3-deoxy-manno-octulosonate cytidylyltransferase (CMP-KDO synthetase): kdsB (NTHIC486_00984).

## Reaction sequence 3 (genes listed for only part of it)
1) Sedoheptulose 7-phosphate <=> D-glycero-alpha-D-manno-Heptose 7-phosphate (R09769, EC 5.3.1.28). Catalysed by D-sedoheptulose 7-phosphate isomerase: gmhA.
2) D-glycero-alpha-D-manno-Heptose 7-phosphate => D-glycero-alpha-D-manno-Heptose 1,7-bisphosphate. Reaction R09770. No gene is listed for this step.
3) D-glycero-alpha-D-manno-Heptose 1,7-bisphosphate => D-glycero-alpha-D-manno-Heptose 1-phosphate. D-glycero-alpha-D-manno-Heptose 1,7-bisphosphate + H2O <=> D-glycero-alpha-D-manno-Heptose 1-phosphate + Orthophosphate (R09771, EC 3.1.3.83). Catalysed by D-glycero-D-manno-heptose 1,7-bisphosphate phosphatase: gmhB.
4) D-glycero-alpha-D-manno-Heptose 1-phosphate => GDP-D-glycero-alpha-D-manno-heptose. Reaction R09772. No gene is listed for this step.

## Further reactions
* N-Acetyl-D-mannosamine => N-Acetyl-D-mannosamine 6-phosphate. ATP + N-Acetyl-D-mannosamine <=> ADP + N-Acetyl-D-mannosamine 6-phosphate (R02705, EC 2.7.1.60). Catalysed by N-acylmannosamine kinase: nanK (NTHIC486_00887).
* N-Acetylneuraminate <=> CMP-N-acetylneuraminate. CTP + N-Acetylneuraminate <=> Diphosphate + CMP-N-acetylneuraminate (R01117, EC 2.7.7.43). Catalysed by N-acylneuraminate cytidylyltransferase: neuA (NTHIC486_01386).
* dTDP-glucose => dTDP-4-oxo-6-deoxy-D-glucose. dTDP-glucose <=> dTDP-4-oxo-6-deoxy-D-glucose + H2O (R06513, EC 4.2.1.46). Catalysed by dTDP-glucose 4,6-dehydratase: rffG (NTHIC486_00108).
* N-Glycoloyl-neuraminate <=> CMP-N-glycoloylneuraminate. CTP + N-Glycoloyl-neuraminate <=> Diphosphate + CMP-N-glycoloylneuraminate (R04215, EC 2.7.7.43). Catalysed by N-acylneuraminate cytidylyltransferase: neuA.
* N-Acetylneuraminate => N-Acetyl-D-mannosamine. N-Acetylneuraminate <=> N-Acetyl-D-mannosamine + Pyruvate (R01811, EC 4.1.3.3). Catalysed by N-acetylneuraminate lyase: nanA (NTHIC486_00889).
* D-Glucose 1-phosphate <=> UDP-glucose. UTP + D-Glucose 1-phosphate <=> Diphosphate + UDP-glucose (R00289, EC 2.7.7.9). Catalysed by UTP--glucose-1-phosphate uridylyltransferase: galU (NTHIC486_00162).
* N-Acetyl-alpha-D-glucosamine 1-phosphate => UDP-N-acetyl-alpha-D-glucosamine. UTP + N-Acetyl-alpha-D-glucosamine 1-phosphate <=> Diphosphate + UDP-N-acetyl-alpha-D-glucosamine (R00416, EC 2.7.7.23). Catalysed by bifunctional UDP-N-acetylglucosamine pyrophosphorylase / glucosamine-1-phosphate N-acetyltransferase: glmU (NTHIC486_00359).

This pathway is O-Antigen nucleotide sugar biosynthesis - Haemophilus influenzae C486.
KEGG pathway hic00541
Class: Metabolism > Glycan biosynthesis and metabolism

## Modules complete in this genome
* CMP-KDO biosynthesis, ribulose-5P => CMP-KDO (M00063)
* ADP-LDmanHep biosynthesis, sedoheptulose-7P => ADP-LDmanHep (M00064)
